AGORA 1.03 Fusobacterium nucleatum subsp. vincentii 4_1_13: CoA synthesis
Organism: Fusobacterium nucleatum subsp. vincentii 4_1_13
7 reactions and 5 genes.

1. acyl-carrier protein synthase (ACPS1), EC 2.7.8.7
   apoprotein + CoA => acyl carrier protein + H+ + adenosine 3,5-bismonophosphate(4-)  (cytosol)
   Genes: 469606.3.peg.2115

2. Pantothenate Kinase (PNTK), EC 2.7.1.33
   ATP + (R)-Pantothenate => D-4-Phosphopantothenate + ADP + H+  (cytosol)
   Genes: 469606.3.peg.1121

3. Phosphopantothenate-Cysteine Ligase (PPNCL3), EC 6.3.2, 6.3.2.5
   D-4-Phosphopantothenate + ATP + L-cysteine => N-((R)-4-Phosphopantothenoyl)-L-cysteine + AMP + H+ + Diphosphate  (cytosol)
   Genes: 469606.3.peg.1072

4. Phosphopantothenoylcysteine Decarboxylase (PPCDC), EC 4.1.1.36
   N-((R)-4-Phosphopantothenoyl)-L-cysteine + H+ => CO2 + Pantetheine 4-phosphate  (cytosol)
   Genes: 469606.3.peg.1072

5. Phosphopantetheine Adenylyltransferase (Ec 2.7.7.3) (PTPAT)
   ATP + H+ + Pantetheine 4-phosphate => Dephospho-CoA + Diphosphate  (cytosol)
   Genes: 469606.3.peg.1784

6. Dephospho Coenzyme A Kinase (DPCOAK), EC 2.7.1.24
   ATP + Dephospho-CoA => ADP + CoA + H+  (cytosol)
   Genes: 469606.3.peg.1674

7. (R)-4-Phosphopantothenate:L-Cysteine Ligase Ec:6.3.2.5 (r0671)
   D-4-Phosphopantothenate + CTP + L-cysteine => N-((R)-4-Phosphopantothenoyl)-L-cysteine + CMP + H+ + Diphosphate  (cytosol)
   Genes: 469606.3.peg.1072

Genes: 469606.3.peg.2115, 469606.3.peg.1674, 469606.3.peg.1121, 469606.3.peg.1072, 469606.3.peg.1784